KBase model GCF_000230895.2: Peptidoglycan biosynthesis
Organism: Mycolicibacterium rhodesiae NBB3
7 reactions and 7 genes.
The model file names no subsystems; reactions are grouped by the subsystem or pathway that their identifiers have in BiGG, VMH, KEGG or MetaCyc, so a group may be only a fragment of its pathway.

reaction | equation | compartment | EC | gene rule | PMID
rxn03901_c0: Undecaprenyl-diphosphate phosphohydrolase | H2O + Bactoprenyl diphosphate -> Phosphate + 2 H+ + Undecaprenylphosphate | cytosol | 3.6.1.27 | MYCRHN_RS25045 | -
rxn03903_c0: UDPMurAc(oyl-L-Ala-D-gamma-Glu-L-Lys-D-Ala-D-Ala):undecaprenyl-phosphate phospho-N-acetylmuramoyl-pentapeptide-transferase | Undecaprenylphosphate + UDPMurAc(oyl-L-Ala-D-gamma-Glu-L-Lys-D-Ala-D-Ala) <-> UMP + MurAc(oyl-L-Ala-D-gamma-Glu-L-Lys-D-Ala-D-Ala)-diphospho- undecaprenol | cytosol | 2.7.8.13 | MYCRHN_RS22130 | -
rxn03904_c0: UDP-N-acetylmuramoyl-L-alanyl-gamma-D-glutamyl-meso-2,6-diaminopimeloyl-D-alanyl-D-alanine:undecaprenyl-phosphate phospho-N-acetylmuramoyl-pentapeptide-transferase | Undecaprenylphosphate + UDP-N-acetylmuramoyl-L-alanyl-D-glutamyl-6-carboxy-L-lysyl-D-alanyl- D-alanine <-> UMP + Undecaprenyl-diphospho-N-acetylmuramoyl-L-alanyl-D-glutamyl-meso-2-6-diaminopimeloyl-D-alanyl-D-alanine | cytosol | 2.7.8.13 | MYCRHN_RS22130 | -
rxn03408_c0: UDP-N-acetyl-D-glucosamine:undecaprenyl-diphospho-N-acetylmuramoyl-L-alanyl-gamma-D-glutamyl-meso-2,6-diaminopimeloyl-D-alanyl-D-alanine 4-beta-N-acetylglucosaminlytransferase | UDP-N-acetylglucosamine + Undecaprenyl-diphospho-N-acetylmuramoyl-L-alanyl-D-glutamyl-meso-2-6-diaminopimeloyl-D-alanyl-D-alanine <-> UDP + Undecaprenyl-diphospho-N-acetylmuramoyl--N-acetylglucosamine-L-ala-D-glu-meso-2-6-diaminopimeloyl-D-ala-D-ala | cytosol | 2.4.1.227 | MYCRHN_RS22145 | -
rxn03409_c0: Undecaprenyl-diphospho-N-acetylmuramoyl-(N-acetylglucosamine)- | ATP + NH3 + Undecaprenyl-diphospho-N-acetylmuramoyl--N-acetylglucosamine-L-ala-D-glu-meso-2-6-diaminopimeloyl-D-ala-D-ala -> ADP + Phosphate + H+ + Undecaprenyl-diphospho-N-acetylmuramoyl-(N-acetylglucosamine)-L-alanyl-D-glutaminyl-meso-2,6-diaminopimeloyl-D-alanyl-D-alanine | cytosol | 6.3.1.2 | MYCRHN_RS10210 and MYCRHN_RS20950 and MYCRHN_RS21805 and MYCRHN_RS21830 | -
rxn03933_c0: UDP-N-acetyl-D-glucosamine:N-acetyl-alpha-D-muramyl(oyl-L-Ala-gamma-D-Glu-L-Lys-D-Ala-D-Ala)-diphosphoundecaprenol 4-beta-N-acetylglucosaminlytransferase | UDP-N-acetylglucosamine + MurAc(oyl-L-Ala-D-gamma-Glu-L-Lys-D-Ala-D-Ala)-diphospho- undecaprenol <-> UDP + Undecaprenyl-diphospho-N-acetylmuramoyl-(N-acetylglucosamine)-L-alanyl-gamma-D-glutamyl-L-lysyl-D-alanyl-D-alanine | cytosol | 2.4.1.227 | MYCRHN_RS22145 | -
rxn03407_c0: Undecaprenyl-diphospho-N-acetylmuramoyl-(N-acetylglucosamine)-L-alanyl-gamma-D-glutamyl-L-lysyl-D-alanyl-D-alanine:ammonia ligase (ADP-forming) | ATP + NH3 + Undecaprenyl-diphospho-N-acetylmuramoyl-(N-acetylglucosamine)-L-alanyl-gamma-D-glutamyl-L-lysyl-D-alanyl-D-alanine -> ADP + Phosphate + H+ + Undecaprenyl-diphospho-N-acetylmuramoyl-(N-acetylglucosamine)-L-alanyl-D-isoglutaminyl-L-lysyl-D-alanyl-D-alanine | cytosol | 6.3.5.- | MYCRHN_RS10210 and MYCRHN_RS21830 and MYCRHN_RS20950 and MYCRHN_RS21805 | -

Genes: MYCRHN_RS22145, MYCRHN_RS22130, MYCRHN_RS10210, MYCRHN_RS21830, MYCRHN_RS20950, MYCRHN_RS21805, MYCRHN_RS25045